A KEGG organism pathway
Organism: Staphylococcus aureus subsp. aureus SA40 (CA-MRSA) (Prokaryotes > Bacteria > Bacilli > Staphylococcus)
Derived from the reference map by orthology, which does not show that the pathway is active here.

Reactions
L-Asparagine => L-Aspartate. L-Asparagine + H2O <=> L-Aspartate + Ammonia (R00485, EC 3.5.1.1). Catalysed by L-asparaginase: SA40_1351.
3-Cyano-L-alanine => gamma-Glutamyl-beta-cyanoalanine. 3-Cyano-L-alanine + L-Glutamate <=> gamma-Glutamyl-beta-cyanoalanine + H2O (R03970, EC 2.3.2.2). Catalysed by gamma-glutamyltranspeptidase / glutathione hydrolase: SA40_0166.
3-Aminopropiononitrile => gamma-Glutamyl-beta-aminopropiononitrile. 3-Aminopropiononitrile + L-Glutamate <=> gamma-Glutamyl-beta-aminopropiononitrile + H2O (R03971, EC 2.3.2.2). Catalysed by gamma-glutamyltranspeptidase / glutathione hydrolase: SA40_0166.
Glycine <=> L-Serine. 5,10-Methylenetetrahydrofolate + Glycine + H2O <=> Tetrahydrofolate + L-Serine (R00945, EC 2.1.2.1). Catalysed by glycine hydroxymethyltransferase: glyA (SA40_1872).

Name of this pathway: Cyanoamino acid metabolism - Staphylococcus aureus subsp. aureus SA40 (CA-MRSA)
KEGG pathway saus00460
Class: Metabolism > Metabolism of other amino acids
